A KEGG organism pathway
Organism: Fulvivirga maritima (Prokaryotes > Bacteria > Bacteroidota > Fulvivirga) (part 5 of 7)
Genes are placed on KEGG's reference pathway by orthology. The organism may not use every step.

[Further reactions]
- Uridine <=> alpha-D-Ribose 1-phosphate. Uridine + Orthophosphate <=> Uracil + alpha-D-Ribose 1-phosphate (R01876, EC 2.4.2.3). Catalysed by uridine phosphorylase: LVD15_11630.
- Chorismate <=> 4-Hydroxybenzoate. 4-Hydroxybenzoate + Pyruvate <=> Chorismate (R01302, EC 4.1.3.40). Catalysed by chorismate lyase: LVD15_02970.
- 2-Methoxy-6-all-trans-polyprenyl-1,4-benzoquinol <=> 5-Methoxy-2-methyl-3-(all-trans-polyprenyl)benzene-1,4-diol. S-Adenosyl-L-methionine + 2-Methoxy-6-all-trans-polyprenyl-1,4-benzoquinol <=> S-Adenosyl-L-homocysteine + 5-Methoxy-2-methyl-3-(all-trans-polyprenyl)benzene-1,4-diol (R09737, EC 2.1.1.201). Catalysed by demethylmenaquinone methyltransferase / 2-methoxy-6-polyprenyl-1,4-benzoquinol methylase: ubiE.
- beta-D-Glucuronoside <=> D-Glucuronate. H2O + beta-D-Glucuronoside <=> D-Glucuronate + Alcohol (R01478, EC 3.2.1.31). Catalysed by beta-glucuronidase: LVD15_04415, LVD15_22410.
- D-Xylulose <=> D-Xylulose 5-phosphate. ATP + D-Xylulose <=> ADP + D-Xylulose 5-phosphate (R01639, EC 2.7.1.17). Catalysed by xylulokinase: LVD15_16030.
- N-Succinyl-2-L-amino-6-oxoheptanedioate <=> N-Succinyl-LL-2,6-diaminoheptanedioate. N-Succinyl-LL-2,6-diaminoheptanedioate + 2-Oxoglutarate <=> N-Succinyl-2-L-amino-6-oxoheptanedioate + L-Glutamate (R04475, EC 2.6.1.17). Catalysed by acetylornithine/N-succinyldiaminopimelate aminotransferase: LVD15_13600, LVD15_14545, LVD15_24905.
- 4-Methylbenzyl alcohol <=> p-Tolualdehyde. 4-Methylbenzyl alcohol + NAD+ <=> p-Tolualdehyde + NADH + H+ (R05282, EC 1.1.1.90). Catalysed by aryl-alcohol dehydrogenase: LVD15_21620.
- 2-Methylbenzyl alcohol <=> 2-Methylbenzaldehyde. 2-Methylbenzyl alcohol + NAD+ <=> 2-Methylbenzaldehyde + NADH + H+ (R05348, EC 1.1.1.90). Catalysed by aryl-alcohol dehydrogenase: LVD15_21620.
- 3-Methylbenzyl alcohol <=> 3-Methylbenzaldehyde. 3-Methylbenzyl alcohol + NAD+ <=> 3-Methylbenzaldehyde + NADH + H+ (R05347, EC 1.1.1.90). Catalysed by aryl-alcohol dehydrogenase: LVD15_21620.
- (GlcA)2 (GlcNAc)1 (S)1 <=> (GlcA)1 (GlcNAc)1 (S)1. G13040 + H2O <=> G09660 + D-Glucuronate (R07818, EC 3.2.1.31). Catalysed by beta-glucuronidase: LVD15_04415, LVD15_22410.
- 3,4-Dihydroxy-L-phenylalanine <=> 4,5-seco-Dopa. 3,4-Dihydroxy-L-phenylalanine + Oxygen <=> 4,5-seco-Dopa (R08836, EC 1.13.11.-). Catalysed by 4,5-DOPA dioxygenase extradiol: ygiD (LVD15_14910).
- Coproporphyrin III <=> Fe-coproporphyrin III. Fe-coproporphyrin III + 2 H+ <=> Coproporphyrin III + Fe2+ (R11329, EC 4.99.1.9). Catalysed by protoporphyrin/coproporphyrin ferrochelatase: hemH.
- (Z)-But-2-ene-1,2,3-tricarboxylate <=> (2S,3R)-3-Hydroxybutane-1,2,3-tricarboxylate. (2S,3R)-3-Hydroxybutane-1,2,3-tricarboxylate <=> (Z)-But-2-ene-1,2,3-tricarboxylate + H2O (R04425, EC 4.2.1.99). Catalysed by aconitate hydratase A / 2-methylisocitrate dehydratase: LVD15_25305.
- L-Leucine <=> 4-Methyl-2-oxopentanoate. L-Leucine + 2-Oxoglutarate <=> 4-Methyl-2-oxopentanoate + L-Glutamate (R01090, EC 2.6.1.42). Catalysed by branched-chain amino acid aminotransferase: LVD15_12940, LVD15_13285.
- 4-Methyl-2-oxopentanoate + Thiamin diphosphate <=> 3-Methyl-1-hydroxybutyl-ThPP + CO2 (R07601, EC 1.2.4.4). Catalysed by 2-oxoisovalerate dehydrogenase E1 component: LVD15_09410, LVD15_25655.
- 3-Methyl-1-hydroxybutyl-ThPP + Enzyme N6-(lipoyl)lysine <=> [Dihydrolipoyllysine-residue (2-methylpropanoyl)transferase] S-(3-methylbutanoyl)dihydrolipoyllysine + Thiamin diphosphate (R07602, EC 1.2.4.4). Catalysed by 2-oxoisovalerate dehydrogenase E1 component: LVD15_09410, LVD15_25655.
- (S)-3-Hydroxy-3-methylglutaryl-CoA <=> Acetoacetate. (S)-3-Hydroxy-3-methylglutaryl-CoA <=> Acetyl-CoA + Acetoacetate (R01360, EC 4.1.3.4). Catalysed by hydroxymethylglutaryl-CoA lyase: LVD15_22500.
- L-Galactose <=> L-Galactono-1,4-lactone. L-Galactose + NAD+ <=> L-Galactono-1,4-lactone + NADH + H+ (R07675, EC 1.1.1.122). Catalysed by D-threo-aldose 1-dehydrogenase: LVD15_17260, LVD15_24250.
- Oxaloacetate <=> L-Aspartate. L-Aspartate + 2-Oxoglutarate <=> Oxaloacetate + L-Glutamate (R00355, EC 2.6.1.1). Catalysed by aspartate aminotransferase: LVD15_10390.
- Anthraniloyl-CoA <=> 2-Methylquinolin-4-ol. Anthraniloyl-CoA + 2 Malonyl-CoA <=> 2-Methylquinolin-4-ol + 3 CO2 + 3 CoA (R12049, EC 2.3.1.-). Catalysed by acyl carrier protein: LVD15_02565, acpP (LVD15_08020), LVD15_10595, LVD15_10630, acpP (LVD15_11390), LVD15_13715, LVD15_15635.
- Indoleglycerol phosphate <=> Indole. Indoleglycerol phosphate <=> Indole + D-Glyceraldehyde 3-phosphate (R02340, EC 4.2.1.20). Catalysed by tryptophan synthase alpha chain: trpA; tryptophan synthase beta chain: trpB.
- Acetate <=> Acetyl-CoA. ATP + Acetate + CoA <=> AMP + Diphosphate + Acetyl-CoA (R00235, EC 6.2.1.1). Catalysed by acetyl-CoA synthetase: acs (LVD15_06320).
- L-Gulonate <=> L-Gulono-1,4-lactone. L-Gulono-1,4-lactone + H2O <=> L-Gulonate (R02933, EC 3.1.1.17). Catalysed by gluconolactonase: LVD15_13790.
- 5,10-Methylenetetrahydrofolate <=> 5-Methyltetrahydrofolate. 5-Methyltetrahydrofolate + NAD+ <=> 5,10-Methylenetetrahydrofolate + NADH + H+ (R07168, EC 1.5.1.54). Catalysed by methylenetetrahydrofolate reductase (NADH): metF (LVD15_22530).
- 2-Oxo-3-hydroxy-4-phosphobutanoate <=> O-Phospho-4-hydroxy-L-threonine. O-Phospho-4-hydroxy-L-threonine + 2-Oxoglutarate <=> 2-Oxo-3-hydroxy-4-phosphobutanoate + L-Glutamate (R05085, EC 2.6.1.52). Catalysed by phosphoserine aminotransferase: LVD15_20250.
- 3-Amino-2-oxopropyl phosphate <=> Pyridoxine phosphate. 3-Amino-2-oxopropyl phosphate + 1-Deoxy-D-xylulose 5-phosphate <=> Pyridoxine phosphate + Orthophosphate + 2 H2O (R05838, EC 2.6.99.2). Catalysed by pyridoxine 5-phosphate synthase: LVD15_05490.
- Pyridoxine phosphate <=> Pyridoxal phosphate. Pyridoxine phosphate + Oxygen <=> Hydrogen peroxide + Pyridoxal phosphate (R00278, EC 1.4.3.5). Catalysed by pyridoxamine 5'-phosphate oxidase: pdxH (LVD15_20275).
- D-Glyceraldehyde 3-phosphate <=> 3-Phospho-D-glycerate. D-Glyceraldehyde 3-phosphate + NADP+ + H2O <=> 3-Phospho-D-glycerate + NADPH + H+ (R01058, EC 1.2.1.9). Catalysed by glyceraldehyde-3-phosphate dehydrogenase (NADP+): LVD15_17215.
- O-Phospho-L-serine <=> N-[(2S)-2-Amino-2-carboxyethyl]-L-glutamate. O-Phospho-L-serine + L-Glutamate <=> N-[(2S)-2-Amino-2-carboxyethyl]-L-glutamate + Orthophosphate (R11705, EC 2.5.1.140). Catalysed by N-(2-amino-2-carboxyethyl)-L-glutamate synthase: sbnA (LVD15_23530).
- L-Lysine <=> Cadaverine. L-Lysine <=> Cadaverine + CO2 (R00462, EC 4.1.1.18). Catalysed by lysine decarboxylase: LVD15_19130.
- Thiamin monophosphate <=> Thiamine. Thiamin monophosphate + H2O <=> Thiamine + Orthophosphate (R02135, EC 3.1.3.1, 3.1.3.100). Catalysed by alkaline phosphatase: LVD15_09955, LVD15_19015; ribosome biogenesis GTPase / thiamine phosphate phosphatase: rsgA (LVD15_13040).
- Thiamine <=> Thiamin diphosphate. ATP + Thiamine <=> AMP + Thiamin diphosphate (R00619, EC 2.7.6.2). Catalysed by thiamine pyrophosphokinase: LVD15_05955.
- ADP-glucose <=> Amylose. ADP-glucose + Amylose <=> ADP + Amylose (R02421, EC 2.4.1.21). Catalysed by starch synthase: LVD15_05315.
- Amylose <=> Starch (R02110, EC 2.4.1.18). Catalysed by 1,4-alpha-glucan branching enzyme: LVD15_20420.
- L-Threonine <=> 2-Oxobutanoate. L-Threonine <=> 2-Oxobutanoate + Ammonia (R00996, EC 4.3.1.19). Catalysed by threonine dehydratase: ilvA (LVD15_12410).
- (Gal)1 (GlcNAc)2 (S)1 <=> (Gal)1 (GlcNAc)1 (S)1. G13074 + H2O <=> G01391 + N-Acetyl-D-glucosamine (R07809, EC 3.2.1.52). Catalysed by hexosaminidase: LVD15_19310.
- (Gal)1 (GlcNAc)2 (S)2 <=> (Gal)1 (GlcNAc)1 (S)1. G13073 + H2O <=> G01391 + N-Acetyl-D-glucosamine 6-sulfate (R07810, EC 3.2.1.52). Catalysed by hexosaminidase: LVD15_19310.
- L-Cystathionine <=> L-Cysteine. L-Cystathionine + H2O <=> L-Cysteine + Ammonia + 2-Oxobutanoate (R01001, EC 4.4.1.1). Catalysed by cystathionine gamma-lyase / homocysteine desulfhydrase: LVD15_06280.
- 7,8-Dihydroneopterin 3'-triphosphate <=> 6-Pyruvoyltetrahydropterin. 7,8-Dihydroneopterin 3'-triphosphate <=> 6-Pyruvoyltetrahydropterin + Triphosphate (R04286, EC 4.2.3.12). Catalysed by 6-pyruvoyltetrahydropterin/6-carboxytetrahydropterin synthase: LVD15_01180, LVD15_25295.
- L-Serine <=> O-Acetyl-L-serine. L-Serine + Acetyl-CoA <=> O-Acetyl-L-serine + CoA (R00586, EC 2.3.1.30). Catalysed by serine O-acetyltransferase: LVD15_05880, LVD15_14785.
- Ammonia <=> L-Glutamine. ATP + L-Glutamate + Ammonia <=> ADP + Orthophosphate + L-Glutamine (R00253, EC 6.3.1.2). Catalysed by glutamine synthetase: LVD15_00970, LVD15_12560.
- Propanoyl-CoA <=> Propenoyl-CoA. Electron-transferring flavoprotein + Propanoyl-CoA <=> Reduced electron-transferring flavoprotein + Propenoyl-CoA (R04432, EC 1.3.8.1). Catalysed by butyryl-CoA dehydrogenase: LVD15_06800.
- L-Ribulose 5-phosphate <=> D-Xylulose 5-phosphate (R05850, EC 5.1.3.4). Catalysed by L-ribulose-5-phosphate 4-epimerase: LVD15_01465.
- (GalNAc)2 (GlcA)1 (S)1 <=> DWA-2. G13043 + H2O <=> DWA-2 + N-Acetylgalactosamine (R07824, EC 3.2.1.35). Catalysed by hyaluronoglucosaminidase: LVD15_11140.
- GTP <=> (8S)-3',8-Cyclo-7,8-dihydroguanosine 5'-triphosphate. GTP + S-Adenosyl-L-methionine + Reduced acceptor <=> (8S)-3',8-Cyclo-7,8-dihydroguanosine 5'-triphosphate + 5'-Deoxyadenosine + L-Methionine + Acceptor (R09394, EC 4.1.99.22). Catalysed by GTP 3',8-cyclase: moaA (LVD15_24110).
- Precursor Z <=> Molybdopterin. Precursor Z + 2 Thiocarboxy-[sulfur-carrier protein] <=> Molybdopterin + 2 Sulfur-carrier protein (R09395, EC 2.8.1.12). Catalysed by molybdopterin synthase catalytic subunit: LVD15_24100, LVD15_25260.
- Adenylated molybdopterin <=> Molybdoenzyme molybdenum cofactor. Adenylated molybdopterin + Molybdate <=> Molybdoenzyme molybdenum cofactor + AMP + H2O (R09735, EC 2.10.1.1). Catalysed by molybdopterin molybdotransferase: LVD15_24115.
- L-Serine <=> Pyruvate. L-Serine <=> Pyruvate + Ammonia (R00220, EC 4.3.1.17, 4.3.1.19). Catalysed by L-serine dehydratase: sdaAA (LVD15_09830), sdaAB (LVD15_18595); threonine dehydratase: ilvA.
- 8-Amino-7-(carboxyamino)nonanoate <=> Dethiobiotin. 8-Amino-7-(carboxyamino)nonanoate + ATP <=> Dethiobiotin + ADP + Orthophosphate (R12934, EC 6.3.3.3). Catalysed by dethiobiotin synthetase: bioD.
- L-Glutamate + L-Cysteine <=> gamma-L-Glutamyl-L-cysteine. ATP + L-Glutamate + L-Cysteine <=> ADP + Orthophosphate + gamma-L-Glutamyl-L-cysteine (R00894, EC 6.3.2.2). Catalysed by glutamate---cysteine ligase / carboxylate-amine ligase: LVD15_10005.
- L-Histidine <=> Hercynine. L-Histidine + 3 S-Adenosyl-L-methionine + H+ <=> Hercynine + 3 S-Adenosyl-L-homocysteine (R01169, EC 2.1.1.44). Catalysed by L-histidine Nalpha-methyltransferase: egtD (LVD15_12140).
- Decaprenol phosphate + UDP-N-acetyl-D-glucosamine <=> GlcNAc-pyrophosphoryldecaprenol. UDP-N-acetyl-D-glucosamine + Decaprenol phosphate <=> UMP + GlcNAc-pyrophosphoryldecaprenol (R12075, EC 2.7.8.35). Catalysed by UDP-GlcNAc:undecaprenyl-phosphate/decaprenyl-phosphate GlcNAc-1-phosphate transferase: LVD15_10875.
- 1D-myo-Inositol 3-phosphate <=> myo-Inositol. 1D-myo-Inositol 3-phosphate + H2O <=> myo-Inositol + Orthophosphate (R01187, EC 3.1.3.25). Catalysed by myo-inositol-1(or 4)-monophosphatase: LVD15_09635.
- (S)-Malate <=> Pyruvate + CO2. (S)-Malate + NADP+ <=> Pyruvate + CO2 + NADPH + H+ (R00216, EC 1.1.1.40). Catalysed by malate dehydrogenase (oxaloacetate-decarboxylating)(NADP+): LVD15_04795.
- (R)-2-Methylmalate <=> 2-Methylmaleate. (R)-2-Methylmalate <=> 2-Methylmaleate + H2O (R03896, EC 4.2.1.35). Catalysed by 3-isopropylmalate/(R)-2-methylmalate dehydratase small subunit: leuD.
- 2-Methylmaleate <=> D-erythro-3-Methylmalate. 2-Methylmaleate + H2O <=> D-erythro-3-Methylmalate (R03898, EC 4.2.1.35). Catalysed by 3-isopropylmalate/(R)-2-methylmalate dehydratase small subunit: leuD.
- D-erythro-3-Methylmalate <=> 2-Oxobutanoate. 2-Oxobutanoate + CO2 + NADH + H+ <=> D-erythro-3-Methylmalate + NAD+ (R00994, EC 1.1.1.85). Catalysed by 3-isopropylmalate dehydrogenase: leuB.
- 1-Acyl-sn-glycerol 3-phosphate <=> Phosphatidate. Phosphatidate + CoA <=> 1-Acyl-sn-glycerol 3-phosphate + Acyl-CoA (R02241, EC 2.3.1.51). Catalysed by 1-acyl-sn-glycerol-3-phosphate acyltransferase: LVD15_12865, LVD15_14320.
- 7-Chloro-L-tryptophan <=> Monodechloroaminopyrrolnitrin. 7-Chloro-L-tryptophan + Oxygen <=> Monodechloroaminopyrrolnitrin + CO2 + 2 H2O (R11105). Catalysed by monodechloroaminopyrrolnitrin synthase: LVD15_09940.
- alpha-Carotene <=> Zeinoxanthin. alpha-Carotene + 2 Reduced ferredoxin + H+ + Oxygen <=> Zeinoxanthin + 2 Oxidized ferredoxin + H2O (R07530, EC 1.14.15.24). Catalysed by beta-carotene 3-hydroxylase: LVD15_25370.
- Canthaxanthin <=> Phoenicoxanthin. Canthaxanthin + 2 Reduced ferredoxin + H+ + Oxygen <=> Phoenicoxanthin + 2 Oxidized ferredoxin + H2O (R07568, EC 1.14.15.24). Catalysed by beta-carotene 3-hydroxylase: LVD15_25370.
- Phoenicoxanthin <=> Astaxanthin. Phoenicoxanthin + 2 Reduced ferredoxin + H+ + Oxygen <=> Astaxanthin + 2 Oxidized ferredoxin + H2O (R07572, EC 1.14.15.24). Catalysed by beta-carotene 3-hydroxylase: LVD15_25370.
- 1,6-Anhydro-N-acetyl-beta-muramate <=> N-Acetylmuramic acid 6-phosphate. ATP + 1,6-Anhydro-N-acetyl-beta-muramate + H2O <=> ADP + N-Acetylmuramic acid 6-phosphate (R12755, EC 2.7.1.170). Catalysed by anhydro-N-acetylmuramic acid kinase: LVD15_09705.
- Prephenate <=> Phenylpyruvate. Prephenate <=> Phenylpyruvate + H2O + CO2 (R01373, EC 4.2.1.51). Catalysed by chorismate mutase / prephenate dehydratase: pheA.
- Phenylpyruvate <=> L-Phenylalanine. L-Phenylalanine + 2-Oxoglutarate <=> Phenylpyruvate + L-Glutamate (R00694, EC 2.6.1.1, 2.6.1.9). Catalysed by aspartate aminotransferase: LVD15_10390; histidinol-phosphate aminotransferase: LVD15_10040, hisC.
- Succinate semialdehyde <=> Succinate. Succinate semialdehyde + NAD+ + H2O <=> Succinate + NADH + H+ (R00713, EC 1.2.1.16). Catalysed by succinate-semialdehyde dehydrogenase / glutarate-semialdehyde dehydrogenase: LVD15_24420, LVD15_24715.
- Succinate semialdehyde <=> Succinate. Succinate semialdehyde + NADP+ + H2O <=> Succinate + NADPH + H+ (R00714, EC 1.2.1.16, 1.2.1.79). Catalysed by succinate-semialdehyde dehydrogenase / glutarate-semialdehyde dehydrogenase: LVD15_24420, LVD15_24715.
- alpha-D-Glucose 6-phosphate <=> D-Glucose 1-phosphate. D-Glucose 1-phosphate <=> alpha-D-Glucose 6-phosphate (R00959, EC 5.4.2.2). Catalysed by phosphoglucomutase: LVD15_16305.
- Benzyl alcohol <=> Benzaldehyde. Benzyl alcohol + NAD+ <=> Benzaldehyde + NADH + H+ (R01763, EC 1.1.1.90). Catalysed by aryl-alcohol dehydrogenase: LVD15_21620.
- L-Ornithine <=> D-Ornithine (R00672, EC 5.1.1.12). Catalysed by ornithine racemase: LVD15_18505.
- L-Arogenate <=> L-Phenylalanine. L-Arogenate <=> L-Phenylalanine + H2O + CO2 (R00691, EC 4.2.1.51). Catalysed by chorismate mutase / prephenate dehydratase: pheA.
- L-Glutamate 5-semialdehyde <=> L-Glutamate. L-Glutamate 5-semialdehyde + NADP+ + H2O <=> L-Glutamate + NADPH + H+ (R13148, EC 1.2.1.88). Catalysed by 1-pyrroline-5-carboxylate dehydrogenase: pruA (LVD15_04390).
- D-Glucose 1-phosphate <=> D-Glucose 6-phosphate (R08639, EC 5.4.2.2). Catalysed by phosphoglucomutase: LVD15_16305.
- Hexadecanoic acid <=> Palmitoyl-CoA. ATP + Hexadecanoic acid + CoA <=> AMP + Palmitoyl-CoA + Diphosphate (R01280, EC 6.2.1.3). Catalysed by long-chain-fatty-acid---CoA ligase: LVD15_17035, LVD15_26570.
- Ubiquinone + NADH + H+ => Ubiquinol + NAD+. Ubiquinone + NADH + H+ + 4 H+ <=> Ubiquinol + NAD+ + 4 H+ (R11945, EC 7.1.1.2). Catalysed by NADH-quinone oxidoreductase subunit A: LVD15_11075; NADH-quinone oxidoreductase subunit B: nuoB (LVD15_11080); NADH-quinone oxidoreductase subunit C: LVD15_11085; NADH-quinone oxidoreductase subunit D: LVD15_11090; NADH-quinone oxidoreductase subunit H: LVD15_24955; NADH-quinone oxidoreductase subunit I: LVD15_24945; NADH-quinone oxidoreductase subunit J: LVD15_24940; NADH-quinone oxidoreductase subunit K: nuoK (LVD15_24935); NADH-quinone oxidoreductase subunit L: nuoL (LVD15_24930); NADH-quinone oxidoreductase subunit M: LVD15_24925; NADH-quinone oxidoreductase subunit N: LVD15_24920.
- D-Ribose 5-phosphate <=> 5-Phospho-alpha-D-ribose 1-diphosphate. ATP + D-Ribose 5-phosphate <=> AMP + 5-Phospho-alpha-D-ribose 1-diphosphate (R01049, EC 2.7.6.1). Catalysed by ribose-phosphate pyrophosphokinase: prs (LVD15_13365), LVD15_13575.
- 2-Oxoadipate <=> Glutaryl-CoA. 2-Oxoadipate + CoA + NAD+ <=> Glutaryl-CoA + CO2 + NADH + H+ (R01933, EC 1.2.1.-). Catalysed by dihydrolipoyl dehydrogenase: lpdA, LVD15_25775; 2-oxoglutarate dehydrogenase E2 component (dihydrolipoamide succinyltransferase): odhB, LVD15_13775.
- Cadaverine <=> N-Hydroxycadaverine. Cadaverine + FADH2 + Oxygen <=> N-Hydroxycadaverine + FAD + H2O (R13598, EC 1.14.13.-). Catalysed by putrescine/cadaverine/1,3-diaminopropane N-hydroxylase: LVD15_19135.
- Malonyl-[acyl-carrier protein] + Hexadecanoyl-[acp] <=> 3-Oxostearoyl-[acp]. Hexadecanoyl-[acp] + Malonyl-[acyl-carrier protein] <=> 3-Oxostearoyl-[acp] + Acyl-carrier protein + CO2 (R07762, EC 2.3.1.179, 2.3.1.41). Catalysed by 3-oxoacyl-[acyl-carrier-protein] synthase I: LVD15_02555, LVD15_10590, LVD15_10620, LVD15_10635; 3-oxoacyl-[acyl-carrier-protein] synthase II: fabF.
- 3-Oxostearoyl-[acp] <=> (3R)-3-Hydroxyoctadecanoyl-[acyl-carrier protein]. 3-Oxostearoyl-[acp] + NADPH + H+ <=> (3R)-3-Hydroxyoctadecanoyl-[acyl-carrier protein] + NADP+ (R07763, EC 1.1.1.100). Catalysed by 3-oxoacyl-[acyl-carrier protein] reductase: LVD15_00400, LVD15_00405, LVD15_09890, fabG.
- (3R)-3-Hydroxyoctadecanoyl-[acyl-carrier protein] <=> (2E)-Octadecenoyl-[acp]. (3R)-3-Hydroxyoctadecanoyl-[acyl-carrier protein] <=> (2E)-Octadecenoyl-[acp] + H2O (R07764, EC 2.3.1.-, 4.2.1.-). Catalysed by 3-hydroxyacyl-[acyl-carrier-protein] dehydratase: LVD15_10660.
- (2E)-Octadecenoyl-[acp] <=> Octadecanoyl-[acyl-carrier protein]. (2E)-Octadecenoyl-[acp] + NADH + H+ <=> Octadecanoyl-[acyl-carrier protein] + NAD+ (R07765, EC 1.3.1.9). Catalysed by enoyl-[acyl-carrier protein] reductase I: LVD15_24965.
- Octanoic acid <=> [Lipoyl-carrier protein E2]-N6-octanoyl-L-lysine. ATP + Octanoic acid + Lipoyl-carrier protein E2 <=> [Lipoyl-carrier protein E2]-N6-octanoyl-L-lysine + AMP + Diphosphate (R12429, EC 6.3.1.20). Catalysed by lipoate---protein ligase: LVD15_26720.
- Links beta-Carotene and Zeaxanthin. beta-Carotene + 4 Reduced ferredoxin + 2 H+ + 2 Oxygen <=> Zeaxanthin + 4 Oxidized ferredoxin + 2 H2O (R09747, EC 1.14.15.24). Catalysed by beta-carotene 3-hydroxylase: LVD15_25370.
- CoA <=> Acyl-carrier protein. CoA + Apo-[acyl-carrier protein] <=> Adenosine 3',5'-bisphosphate + Acyl-carrier protein (R01625, EC 2.7.8.-). Catalysed by 4'-phosphopantetheinyl transferase: LVD15_00700, LVD15_26080.
- Acyl-carrier protein <=> Pantetheine 4'-phosphate. Acyl-carrier protein + H2O <=> Pantetheine 4'-phosphate + Apo-[acyl-carrier protein] (R01623, EC 3.1.4.14). Catalysed by acyl carrier protein phosphodiesterase: LVD15_01320.
- Acetoacetyl-CoA <=> Acetoacetate. ATP + Acetoacetate + CoA <=> AMP + Diphosphate + Acetoacetyl-CoA (R01357, EC 6.2.1.16). Catalysed by acetoacetyl-CoA synthetase: LVD15_00625.
- Acetoacetyl-CoA <=> (S)-3-Hydroxybutanoyl-CoA. (S)-3-Hydroxybutanoyl-CoA + NADP+ <=> Acetoacetyl-CoA + NADPH + H+ (R01976, EC 1.1.1.157). Catalysed by 3-hydroxybutyryl-CoA dehydrogenase: LVD15_05330, LVD15_05815, LVD15_19930.
- Propanoyl-CoA <=> 2-Methylacetoacetyl-CoA. Propanoyl-CoA + Acetyl-CoA <=> CoA + 2-Methylacetoacetyl-CoA (R00927, EC 2.3.1.16). Catalysed by acetyl-CoA acyltransferase: LVD15_06720, LVD15_17050.
- L-Glutamate <=> L-Glutamine. L-Glutamine + H2O <=> L-Glutamate + Ammonia (R00256, EC 3.5.1.2, 6.3.5.5). Catalysed by glutaminase: LVD15_11440; carbamoyl-phosphate synthase large subunit: carB; carbamoyl-phosphate synthase small subunit: carA.
- 2-Oxoglutaramate <=> 2-Oxoglutarate. 2-Oxoglutaramate + H2O <=> 2-Oxoglutarate + Ammonia (R00269, EC 3.5.1.3). Catalysed by omega-amidase: LVD15_09250.
- L-Glutamate <=> D-Glutamate (R00260, EC 5.1.1.3). Catalysed by glutamate racemase: murI (LVD15_24960).
- 2-Oxoglutarate <=> L-Glutamate. 2 L-Glutamate + NADP+ <=> L-Glutamine + 2-Oxoglutarate + NADPH + H+ (R00114, EC 1.4.1.13). Catalysed by glutamate synthase (NADPH) large chain: gltB; glutamate synthase (NADPH) small chain: LVD15_09385.
- L-Glutamate <=> (S)-1-Pyrroline-5-carboxylate. (S)-1-Pyrroline-5-carboxylate + NAD+ + 2 H2O <=> L-Glutamate + NADH + H+ (R00707, EC 1.2.1.88). Catalysed by 1-pyrroline-5-carboxylate dehydrogenase: pruA.
- 2-Oxoglutarate <=> L-Glutamate. L-Glutamate + NAD+ + H2O <=> 2-Oxoglutarate + Ammonia + NADH + H+ (R00243, EC 1.4.1.3). Catalysed by glutamate dehydrogenase (NAD(P)+): LVD15_05980.
- (4R)-4-Hydroxy-2-oxoglutarate <=> L-erythro-4-Hydroxyglutamate. L-erythro-4-Hydroxyglutamate + 2-Oxoglutarate <=> (4R)-4-Hydroxy-2-oxoglutarate + L-Glutamate (R05052, EC 2.6.1.1). Catalysed by aspartate aminotransferase: LVD15_10390.
- L-erythro-4-Hydroxyglutamate <=> L-1-Pyrroline-3-hydroxy-5-carboxylate. L-1-Pyrroline-3-hydroxy-5-carboxylate + NAD+ + 2 H2O <=> L-erythro-4-Hydroxyglutamate + NADH + H+ (R04444, EC 1.2.1.88). Catalysed by 1-pyrroline-5-carboxylate dehydrogenase: pruA.
- L-erythro-4-Hydroxyglutamate <=> L-1-Pyrroline-3-hydroxy-5-carboxylate. L-1-Pyrroline-3-hydroxy-5-carboxylate + NADP+ + 2 H2O <=> L-erythro-4-Hydroxyglutamate + NADPH + H+ (R04445, EC 1.2.1.88). Catalysed by 1-pyrroline-5-carboxylate dehydrogenase: pruA.
- L-erythro-4-Hydroxyglutamate <=> L-4-Hydroxyglutamate semialdehyde. L-erythro-4-Hydroxyglutamate + NADH + H+ <=> L-4-Hydroxyglutamate semialdehyde + NAD+ + H2O (R05051, EC 1.2.1.88). Catalysed by 1-pyrroline-5-carboxylate dehydrogenase: pruA.
- Glycine <=> L-2-Amino-3-oxobutanoic acid. Acetyl-CoA + Glycine <=> CoA + L-2-Amino-3-oxobutanoic acid (R00371, EC 2.3.1.29). Catalysed by glycine C-acetyltransferase: kbl (LVD15_04720), LVD15_18645.
- Glycine <=> L-Threonine. L-Threonine <=> Glycine + Acetaldehyde (R00751, EC 4.1.2.48). Catalysed by threonine aldolase: LVD15_10020.
- L-Aspartate <=> D-Aspartate (R00491, EC 5.1.1.13). Catalysed by aspartate racemase: LVD15_15200.
- Acetate <=> Acetyl adenylate. ATP + Acetate <=> Diphosphate + Acetyl adenylate (R00316, EC 6.2.1.1). Catalysed by acetyl-CoA synthetase: acs.
- Acetyl adenylate <=> Acetyl-CoA. Acetyl adenylate + CoA <=> AMP + Acetyl-CoA (R00236, EC 6.2.1.1). Catalysed by acetyl-CoA synthetase: acs.
- alpha-D-Ribose 1,2-cyclic phosphate 5-phosphate <=> D-Ribose 1,5-bisphosphate. alpha-D-Ribose 1,2-cyclic phosphate 5-phosphate + H2O <=> D-Ribose 1,5-bisphosphate (R10205, EC 3.1.4.55). Catalysed by phosphoribosyl 1,2-cyclic phosphate phosphodiesterase: LVD15_13735.
- Acetyl phosphate <=> Acetate. Acetyl phosphate + H2O <=> Acetate + Orthophosphate (R00317, EC 3.6.1.7). Catalysed by acylphosphatase: LVD15_05565.
- Pyruvate <=> Acetyl-CoA. Pyruvate + CoA + NAD+ <=> Acetyl-CoA + CO2 + NADH + H+ (R00209, EC 1.2.1.104). Catalysed by pyruvate dehydrogenase E1 component subunit alpha: pdhA (LVD15_04940); pyruvate dehydrogenase E1 component subunit beta: LVD15_25235; pyruvate dehydrogenase E1 component: LVD15_20930; dihydrolipoyl dehydrogenase: lpdA, LVD15_25775; pyruvate dehydrogenase E2 component (dihydrolipoyllysine-residue acetyltransferase): LVD15_17805, LVD15_20925.
- Pyruvate <=> (R)-Lactate. (R)-Lactate + NAD+ <=> Pyruvate + NADH + H+ (R00704, EC 1.1.1.28). Catalysed by D-lactate dehydrogenase: LVD15_25270.
- Pyruvate <=> L-Cysteine. L-Cysteine + H2O <=> Hydrogen sulfide + Pyruvate + Ammonia (R00782, EC 4.4.1.1, 4.4.1.13). Catalysed by cysteine-S-conjugate beta-lyase: LVD15_01010; cysteine-S-conjugate beta-lyase: LVD15_20830; cystathionine gamma-lyase / homocysteine desulfhydrase: LVD15_06280.
- L-Cystine <=> Thiocysteine. L-Cystine + H2O <=> Pyruvate + Ammonia + Thiocysteine (R02408, EC 4.4.1.1, 4.4.1.13). Catalysed by cysteine-S-conjugate beta-lyase: LVD15_01010; cysteine-S-conjugate beta-lyase: LVD15_20830; cystathionine gamma-lyase / homocysteine desulfhydrase: LVD15_06280.
- L-Cysteate <=> 3-Sulfopyruvate. L-Cysteate + 2-Oxoglutarate <=> 3-Sulfopyruvate + L-Glutamate (R02433, EC 2.6.1.1). Catalysed by aspartate aminotransferase: LVD15_10390.
- D-Alanine <=> D-Alanyl-D-alanine. ATP + 2 D-Alanine <=> ADP + Orthophosphate + D-Alanyl-D-alanine (R01150, EC 6.3.2.4). Catalysed by D-alanine-D-alanine ligase: LVD15_14950.
- Pyruvate <=> Acetate. Pyruvate + Ubiquinone + H2O <=> Acetate + Ubiquinol + CO2 (R03145, EC 1.2.5.1). Catalysed by pyruvate dehydrogenase (quinone): LVD15_16335.
- 3-Sulfinylpyruvate <=> 3-Sulfino-L-alanine. 3-Sulfino-L-alanine + 2-Oxoglutarate <=> 3-Sulfinylpyruvate + L-Glutamate (R02619, EC 2.6.1.1). Catalysed by aspartate aminotransferase: LVD15_10390.
- L-Cysteine + [Enzyme]-cysteine <=> [Enzyme]-S-sulfanylcysteine. [Enzyme]-cysteine + L-Cysteine <=> [Enzyme]-S-sulfanylcysteine + L-Alanine (R07460, EC 2.8.1.7). Catalysed by cysteine desulfurase: LVD15_08840, LVD15_24180.
- Mercaptopyruvate <=> L-Cysteine. L-Cysteine + 2-Oxoglutarate <=> Mercaptopyruvate + Glutamate (R00896, EC 2.6.1.1). Catalysed by aspartate aminotransferase: LVD15_10390.
- Phosphoenolpyruvate <=> Pyruvate. Nucleoside triphosphate + Pyruvate <=> NDP + Phosphoenolpyruvate (R02320, EC 2.7.1.40). Catalysed by pyruvate kinase: LVD15_07605, pyk.
- Oxaloacetate <=> L-Aspartate. L-Aspartate + H2O + Oxygen <=> Oxaloacetate + Ammonia + Hydrogen peroxide (R00357, EC 1.4.3.16). Catalysed by L-aspartate oxidase: nadB.
- Glyoxylate <=> Glycolate. Glycolate + NAD+ <=> Glyoxylate + NADH + H+ (R00717, EC 1.1.1.26, 1.1.1.29). Catalysed by glyoxylate reductase: LVD15_21095; glycerate dehydrogenase: LVD15_07530.
- 2-Oxoglutarate <=> Succinyl-CoA. 2-Oxoglutarate + CoA + NAD+ <=> Succinyl-CoA + CO2 + NADH + H+ (R08549, EC 1.2.1.105). Catalysed by 2-oxoglutarate dehydrogenase E1 component: LVD15_06030; dihydrolipoyl dehydrogenase: lpdA, LVD15_25775; 2-oxoglutarate dehydrogenase E2 component (dihydrolipoamide succinyltransferase): odhB, LVD15_13775.
- D-Glutamate <=> D-Glutamine. D-Glutamine + H2O <=> D-Glutamate + Ammonia (R01579, EC 3.5.1.2). Catalysed by glutaminase: LVD15_11440.
- 2-Methylpropanoyl-CoA <=> 2-Methylprop-2-enoyl-CoA. 2-Methylpropanoyl-CoA + Acceptor <=> 2-Methylprop-2-enoyl-CoA + Reduced acceptor (R02661, EC 1.3.8.1). Catalysed by butyryl-CoA dehydrogenase: LVD15_06800.
- 2-Methylprop-2-enoyl-CoA <=> (S)-3-Hydroxyisobutyryl-CoA. 2-Methylprop-2-enoyl-CoA + H2O <=> (S)-3-Hydroxyisobutyryl-CoA (R04224, EC 4.2.1.17). Catalysed by enoyl-CoA hydratase: LVD15_13070.
- (S)-3-Hydroxyisobutyrate <=> (S)-Methylmalonate semialdehyde. (S)-3-Hydroxyisobutyrate + NAD+ <=> (S)-Methylmalonate semialdehyde + NADH + H+ (R05066, EC 1.1.1.31). Catalysed by 3-hydroxyisobutyrate dehydrogenase: LVD15_03320.
- D-Phenylalanine <=> Phenylpyruvate. D-Phenylalanine + H2O + Quinone <=> Phenylpyruvate + Ammonia + Hydroquinone (R01374, EC 1.4.5.1). Catalysed by D-amino-acid dehydrogenase: LVD15_23285.
- Phenylpyruvate <=> 2-Hydroxyphenylacetate. Phenylpyruvate + Oxygen <=> 2-Hydroxyphenylacetate + CO2 (R01372, EC 1.13.11.27). Catalysed by 4-hydroxyphenylpyruvate dioxygenase: hppD.
- L-Phenylalanine <=> 2-Phenylacetamide. L-Phenylalanine + Oxygen <=> 2-Phenylacetamide + CO2 (R00698, EC 1.11.1.21). Catalysed by catalase-peroxidase: katG (LVD15_21570).
- L-Phenylalanine <=> L-Tyrosine. Tetrahydrobiopterin + L-Phenylalanine + Oxygen <=> Dihydrobiopterin + L-Tyrosine + H2O (R01795, EC 1.14.16.1). Catalysed by phenylalanine-4-hydroxylase: LVD15_25805.
- Mandelonitrile <=> Prunasin. Prunasin + H2O <=> Mandelonitrile + D-Glucose (R02558, EC 3.2.1.21). Catalysed by beta-glucosidase: LVD15_02775, LVD15_03395, LVD15_03405, LVD15_06670, bglX (LVD15_09035), LVD15_14880, LVD15_14915, LVD15_19255, LVD15_25900.
- Prunasin <=> Amygdalin. Prunasin + D-Glucose <=> Amygdalin + H2O (R02985, EC 3.2.1.21). Catalysed by beta-glucosidase: LVD15_02775, LVD15_03395, LVD15_03405, LVD15_06670, bglX, LVD15_14880, LVD15_14915, LVD15_19255, LVD15_25900.
- Quercetin <=> Isoquercitrin. Isoquercitrin + H2O <=> Quercetin + beta-D-Glucose (R13065, EC 3.2.1.21). Catalysed by beta-glucosidase: LVD15_02775, LVD15_03395, LVD15_03405, LVD15_06670, bglX, LVD15_14880, LVD15_14915, LVD15_19255, LVD15_25900.
- 4-Coumaryl alcohol <=> p-Hydroxyphenyl lignin (R04007, EC 1.11.1.21). Catalysed by catalase-peroxidase: katG.
- Coniferyl alcohol <=> Guaiacyl lignin (R02596, EC 1.11.1.21). Catalysed by catalase-peroxidase: katG.
- Sinapyl alcohol <=> Syringyl lignin (R03919, EC 1.11.1.21). Catalysed by catalase-peroxidase: katG.
- Itaconate <=> Itaconyl-CoA. ATP + Itaconate + CoA <=> ADP + Orthophosphate + Itaconyl-CoA (R02404, EC 6.2.1.5). Catalysed by succinyl-CoA synthetase alpha subunit: sucD; succinyl-CoA synthetase beta subunit: sucC.
- Glycerone phosphate <=> Methylglyoxal. Glycerone phosphate <=> Methylglyoxal + Orthophosphate (R01016, EC 4.2.3.3). Catalysed by methylglyoxal synthase: LVD15_20580.
- D-Fructose 6-phosphate <=> D-Fructose 1,6-bisphosphate. Diphosphate + D-Fructose 6-phosphate <=> Orthophosphate + D-Fructose 1,6-bisphosphate (R00764, EC 2.7.1.90). Catalysed by ATP-dependent phosphofructokinase / diphosphate-dependent phosphofructokinase: LVD15_07430.
- GTP <=> Guanosine 3'-diphosphate 5'-triphosphate. ATP + GTP <=> AMP + Guanosine 3'-diphosphate 5'-triphosphate (R00429, EC 2.7.6.5). Catalysed by GTP diphosphokinase / guanosine-3',5'-bis(diphosphate) 3'-diphosphatase: LVD15_01150.

This pathway is Metabolic pathways - Fulvivirga maritima.
KEGG pathway fmm01100
